Arginine and proline metabolism in an organism or community that the file does not name
Subsystem of SRR9275069.asm1 (Gibbons-Lab/2021_microbiome_course_data), a genome-scale metabolic model of an organism or community that the file does not name. It holds 32 reactions and 20 genes.
The model file names no subsystems; reactions are grouped by the subsystem or pathway that their identifiers have in BiGG, VMH, KEGG or MetaCyc, so a group may be only a fragment of its pathway.

1. Aminobutyraldehyde dehydrogenase, EC 1.2.1.-, 1.2.1.19, 1.2.1.3
   4-Aminobutanal + H2O + NAD+ → 4-Aminobutanoate + 2 H+ + NADH  (cytosol)
   Genes: k141_31_166

2. 4-aminobutyrate transaminase, EC 2.6.1.19
   4-Aminobutanoate + 2-Oxoglutarate → L-Glutamate + Succinic semialdehyde  (cytosol)
   Genes: k141_31_104 or k141_48_69

3. N-acetylglutamate synthase, EC 2.3.1.1
   Acetyl-CoA + L-Glutamate → N-Acetyl-L-glutamate + CoA + H+  (cytosol)
   Genes: k141_31_106

4. Acetylglutamate kinase, EC 2.7.2.8
   N-Acetyl-L-glutamate + ATP → N-Acetyl-L-glutamyl 5-phosphate + ADP  (cytosol)
   Genes: k141_31_105

5. N-acetyl-g-glutamyl-phosphate reductase, EC 1.2.1.38
   N-Acetyl-L-glutamate 5-semialdehyde + NADP+ + Phosphate ⇌ N-Acetyl-L-glutamyl 5-phosphate + H+ + NADPH  (cytosol)
   Genes: k141_31_107

6. Acetylornithine transaminase, EC 2.6.1.11
   N2-Acetyl-L-ornithine + 2-Oxoglutarate ⇌ N-Acetyl-L-glutamate 5-semialdehyde + L-Glutamate  (cytosol)
   Genes: k141_31_104

7. Glutamate 5-kinase, EC 2.7.2.11
   ATP + L-Glutamate → ADP + L-Glutamate 5-phosphate  (cytosol)
   Genes: k141_31_74 or k141_41_6

8. Glutamate-5-semialdehyde dehydrogenase, EC 1.2.1.41
   L-Glutamate 5-phosphate + H+ + NADPH → L-Glutamate 5-semialdehyde + NADP+ + Phosphate  (cytosol)
   Genes: k141_31_74

9. L-glutamate 5-semialdehyde dehydratase (spontaneous)
   L-Glutamate 5-semialdehyde → 1-Pyrroline-5-carboxylate + H2O + H+  (cytosol)
   Genes: none (spontaneous)

10. Pyrroline-5-carboxylate reductase, EC 1.5.1.2
   1-Pyrroline-5-carboxylate + 2 H+ + NADPH → NADP+ + L-Proline  (cytosol)
   Genes: k141_42_38

11. Pyrroline-5-carboxylate reductase(nadh), EC 1.5.1.2, 1.5.99.8
   1-Pyrroline-5-carboxylate + 2 H+ + NADH → NAD+ + L-Proline  (cytosol)
   Genes: k141_42_38

12. Ornithine transaminase, EC 2.6.1.13
   2-Oxoglutarate + Ornithine ⇌ L-Glutamate 5-semialdehyde + L-Glutamate  (cytosol)
   Genes: k141_31_104

13. Glutamate 5 semialdehyde dehydrogenase, EC 1.2.1.41
   L-Glutamate 5-phosphate + H+ + NADH → L-Glutamate 5-semialdehyde + NAD+ + Phosphate  (cytosol)
   Genes: k141_31_74

14. Succinate-semialdehyde dehydrogenase (NAD), EC 1.2.1.16, 1.2.1.24
   H2O + NAD+ + Succinic semialdehyde → 2 H+ + NADH + Succinate  (cytosol)
   Genes: k141_10_51 or k141_31_166

15. Succinate-semialdehyde dehydrogenase (NADP), EC 1.2.1.16, 1.2.1.79
   H2O + NADP+ + Succinic semialdehyde → 2 H+ + NADPH + Succinate  (cytosol)
   Genes: k141_10_51 or k141_31_166

16. Acetylornithine deacetylase, EC 3.5.1.14, 3.5.1.16
   N2-Acetyl-L-ornithine + H2O → Acetate + Ornithine  (cytosol)
   Genes: k141_31_106

17. Ornithine carbamoyltransferase, EC 2.1.3.3
   Carbamoyl phosphate + Ornithine ⇌ L-Citrulline + H+ + Phosphate  (cytosol)
   Genes: k141_31_103

18. Argininosuccinate synthase, EC 6.3.4.5
   L-Aspartate + ATP + L-Citrulline → AMP + N(omega)-(L-Arginino)succinate + H+ + Diphosphate  (cytosol)
   Genes: k141_31_100 or k141_31_101

19. Argininosuccinate lyase, EC 4.3.2.1
   N(omega)-(L-Arginino)succinate ⇌ L-Arginine + Fumarate  (cytosol)
   Genes: k141_22_70 or k141_31_100 or k141_31_101

20. L Arginine pyruvate transaminase, EC 2.6.1.84
   L-Arginine + Pyruvate ⇌ 2-Oxoarginine + L-Alanine  (cytosol)
   Genes: k141_48_64

21. Adenosylmethionine decarboxylase, EC 4.1.1.50
   S-Adenosyl-L-methionine + H+ → S-Adenosylmethioninamine + CO2  (cytosol)

22. Spermidine synthase, EC 2.5.1.16
   S-Adenosylmethioninamine + Putrescine → 5-Methylthioadenosine + H+ + Spermidine  (cytosol)

23. Methylthioadenosine nucleosidase, EC 3.2.2.16, 3.2.2.9
   5-Methylthioadenosine + H2O → 5-Methylthio-D-ribose + Adenine  (cytosol)
   Genes: k141_43_6

24. 5-methylthioribose kinase, EC 2.7.1.100
   5-Methylthio-D-ribose + ATP → 5-Methylthio-5-deoxy-D-ribose 1-phosphate + ADP + H+  (cytosol)

25. 5-methylthioribose-1-phosphate isomerase, EC 5.3.1.23
   5-Methylthio-5-deoxy-D-ribose 1-phosphate ⇌ 5-Methylthio-5-deoxy-D-ribulose 1-phosphate  (cytosol)

26. 5-Methylthio-5-deoxy-D-ribulose 1-phosphate dehydratase, EC 4.2.1.109
   5-Methylthio-5-deoxy-D-ribulose 1-phosphate → 2,3-diketo-5-methylthio-1-phosphopentane + H2O  (cytosol)

27. Carbamoyl-phosphate synthase (glutamine-hydrolysing), EC 6.3.5.5
   2 ATP + L-Glutamine + H2O + Bicarbonate → 2 ADP + Carbamoyl phosphate + L-Glutamate + 2 H+ + Phosphate  (cytosol)
   Genes: k141_13_34 or k141_13_35 or k141_51_16 or (k141_13_34 and k141_13_35)

28. L erythro 4 Hydroxyglutamate2 oxoglutarate aminotransferase, EC 2.6.1.23
   2-Oxoglutarate + L erythro 4 Hydroxyglutamate → 4 Hydroxy 2 oxoglutarate + L-Glutamate  (cytosol)
   Genes: k141_41_5

29. L hydroxyproline reductase  NAD, EC 1.5.1.12, 1.5.1.2
   L 1 Pyrroline 3 hydroxy 5 carboxylate + 2 H+ + NADH → Trans 4 Hydroxy L proline + NAD+  (cytosol)
   Genes: k141_42_38

30. L hydroxyproline reductase  NADP, EC 1.5.1.12, 1.5.1.2
   L 1 Pyrroline 3 hydroxy 5 carboxylate + 2 H+ + NADPH ⇌ Trans 4 Hydroxy L proline + NADP+  (cytosol)
   Genes: k141_42_38

31. Trans-4-Hydroxy-L-proline:NAD+ 5-oxidoreductase Arginine and proline metabolism EC:1.5.1.2, EC 1.5.1.12
   Trans 4 Hydroxy L proline + NAD+ ⇌ L 1 Pyrroline 3 hydroxy 5 carboxylate + 2 H+ + NADH  (cytosol)
   Genes: k141_42_38

32. L-1-pyrroline-3-hydroxy-5-carboxylate dehydrogenase, EC 1.2.1.88, 1.5.1.12
   L 1 Pyrroline 3 hydroxy 5 carboxylate + 2 H2O + NAD+ → L erythro 4 Hydroxyglutamate + H+ + NADH  (cytosol)